1349.244 (emmamglass/Bacterial_Pathogens_GENRE_Database): Riboflavin metabolism
Organism: Streptococcus uberis
7 reactions and 17 genes.
The model file names no subsystems; reactions are grouped by the subsystem or pathway that their identifiers have in BiGG, VMH, KEGG or MetaCyc, so a group may be only a fragment of its pathway.
Gene identifiers with a prefix, such as lao:AOX59_18145, appear to be sequence matches in KEGG and can belong to other species.

1. 5-amino-6-(5-phosphoribitylamino)uracil phosphatase (rxn31834_c), EC 3.1.3.-, 3.1.3.104
   5-Amino-6--5-phosphoribitylaminouracil + H2O => Phosphate + 4--1-D-Ribitylamino-5-aminouracil  (cytosol)
   Genes: lao:AOX59_18145 or sub:SUB1481 or too:C7K38_07645 or erm:EYR00_04730 or bmet:BMMGA3_09445 or bco:Bcell_4192 or scap:AYP1020_0241 or vpn:A21D_00197 or bvm:B9C48_02150 or sbac:BVH56_06520 or ebf:D782_2968 or spat:A0O21_04235 or gtm:GT3921_09230

2. 2,5-Diamino-6-hydroxy-4-(5-phosphoribosylamino)-pyrimidine 2-aminohydrolase (rxn32932_c), EC 3.5.4.26
   2,5-Diamino-6-(5'-phosphoribosylamino)-4-pyrimidineone + H2O + H+ => 5-Amino-6--5-phosphoribosylaminouracil + NH3  (cytosol)
   Genes: zmi:ZCP4_0807

3. 5-Amino-6-(5-Phosphoribitylamino)Uracil:Nadp+ 1'-Oxidoreductase (rxn33143_c), EC 1.1.1.193
   NADP + 5-Amino-6--5-phosphoribitylaminouracil <=> NADPH + H+ + 5-Amino-6--5-phosphoribosylaminouracil  (cytosol)
   Genes: zmi:ZCP4_0807

4. FAD nucleotidohydrolase (rxn00121_c), EC 3.6.1.18, 3.6.1.9
   FAD + H2O => FMN + AMP + 2 H+  (cytosol)

5. Fmn Hydrolase (rxn38689_c), EC 3.1.3.-, 3.1.3.102, 3.1.3.2
   H2O + FMN => Phosphate + H+ + Riboflavin  (cytosol)
   Genes: erm:EYR00_04730 or ebf:D782_2968 or spat:A0O21_04235

6. ATP:riboflavin 5'-phosphotransferase (rxn32424_c), EC 2.7.1.26
   ATP + Riboflavin <=> ADP + FMN  (cytosol)
   Genes: sbr:SY1_23010 or sub:SUB0969 or fsa:C5Q98_01020

7. ATP:FMN adenylyltransferase (rxn33129_c), EC 2.7.7.2
   ATP + FMN => PPi + FAD  (cytosol)
   Genes: sbr:SY1_23010 or sub:SUB0969 or fsa:C5Q98_01020

Genes: lao:AOX59_18145, sub:SUB1481, too:C7K38_07645, erm:EYR00_04730, bmet:BMMGA3_09445, bco:Bcell_4192, scap:AYP1020_0241, vpn:A21D_00197, bvm:B9C48_02150, sbac:BVH56_06520, ebf:D782_2968, spat:A0O21_04235, gtm:GT3921_09230, zmi:ZCP4_0807, sbr:SY1_23010, sub:SUB0969, fsa:C5Q98_01020